Amino Sugar and Nucleotide Sugar Metabolism III (SMP0430314)

Organism: Pseudomonas monteilii NBRC 103158 = DSM 14164
Category: Metabolite Pathway / Metabolic
Propagated by homology from SMP0000914

Summary
The synthesis of amino sugars and nucleotide sugars starts with the phosphorylation of N-Acetylmuramic acid (MurNac) through its transport from the periplasmic space to the cytoplasm. Once in the cytoplasm, MurNac and water undergo a reversible reaction catalyzed by N-acetylmuramic acid 6-phosphate etherase, producing a D-lactic acid and N-Acetyl-D-Glucosamine 6-phosphate. This latter compound can also be introduced into the cytoplasm through a phosphorylating PTS permase in the inner membrane that allows for the transport of N-Acetyl-D-glucosamine from the periplasmic space. N-Acetyl-D-Glucosamine 6-phosphate can also be obtained from chitin dependent reactions. Chitin is hydrated through a bifunctional chitinase to produce chitobiose. This in turn gets hydrated by a beta-hexosaminidase to produce N-acetyl-D-glucosamine. The latter undergoes an atp dependent phosphorylation leading to the production of N-Acetyl-D-Glucosamine 6-phosphate. N-Acetyl-D-Glucosamine 6-phosphate is then be deacetylated in order to produce Glucosamine 6-phosphate through a N-acetylglucosamine-6-phosphate deacetylase. This compound can either be isomerized or deaminated into Beta-D-fructofuranose 6-phosphate through a glucosamine-fructose-6-phosphate aminotransferase and a glucosamine-6-phosphate deaminase respectively. Glucosamine 6-phosphate undergoes a reversible reaction to glucosamine 1 phosphate through a phosphoglucosamine mutase. This compound is then acetylated through a bifunctional protein glmU to produce a N-Acetyl glucosamine 1-phosphate. N-Acetyl glucosamine 1-phosphate enters the nucleotide sugar synthesis by reacting with UTP and hydrogen ion through a bifunctional protein glmU releasing pyrophosphate and a Uridine diphosphate-N-acetylglucosamine.This compound can either be isomerized into a UDP-N-acetyl-D-mannosamine or undergo a reaction with phosphoenolpyruvic acid through UDP-N-acetylglucosamine 1-carboxyvinyltransferase releasing a phosphate and a UDP-N-Acetyl-alpha-D-glucosamine-enolpyruvate. UDP-N-acetyl-D-mannosamine undergoes a NAD dependent dehydrogenation through a UDP-N-acetyl-D-mannosamine dehydrogenase, releasing NADH, a hydrogen ion and a UDP-N-Acetyl-alpha-D-mannosaminuronate, This compound is then used in the production of enterobacterial common antigens. UDP-N-Acetyl-alpha-D-glucosamine-enolpyruvate is reduced through a NADPH dependent UDP-N-acetylenolpyruvoylglucosamine reductase, releasing a NADP and a UDP-N-acetyl-alpha-D-muramate. This compound is involved in the D-glutamine and D-glutamate metabolism.